A KEGG organism pathway
Organism: Campylobacter lari RM16701 (Prokaryotes > Bacteria > Campylobacterota > Campylobacter)
Projected from a reference pathway through KEGG orthologs, so not all of it need apply to this organism.

Genes
  UPTC16701_0954: type I secretion system, outer membrane protein, TolC family [K12340]
  ctsD (UPTC16701_0385): transformation system, type II secretion system secretin protein CtsD [K02453]
  ctsF (UPTC16701_0388): transformation system, type II secretion system membrane protein CtsF [K02455]
  ctsE (UPTC16701_0387): transformation system, type II secretion system ATPase CtsE [K02454; EC 7.4.2.8]
  secD (UPTC16701_1017): protein-export membrane protein SecD [K03072]
  secF (UPTC16701_1016): protein-export membrane protein SecF [K03074]
  secE (UPTC16701_0440): preprotein translocase SecYEG, SecE subunit [K03073]
  secG (UPTC16701_1474): preprotein translocase SecYEG, SecG subunit [K03075]
  secY (UPTC16701_0087): preprotein translocase SecYEG, SecY subunit [K03076]
  yajC (UPTC16701_1018): preprotein translocase subunit YajC [K03210]
  oxaA (UPTC16701_0547): membrane protein insertase, YidC/Oxa1 family [K03217]
  secA (UPTC16701_0522): preprotein translocase, SecA subunit [K03070; EC 7.4.2.8]
  ftsY (UPTC16701_1190): cell division protein FtsY [K03110]
  ffh (UPTC16701_0965): signal recognition particle protein [K03106; EC 3.6.5.4]
  UPTC16701_1060: twin arginine translocation system, TatA/E family protein [K03116]
  UPTC16701_0666: twin arginine translocation system, TatB family protein [K03117]
  tatC (UPTC16701_0665): twin arginine translocation system, TatC protein [K03118]

Name of this pathway: Bacterial secretion system - Campylobacter lari RM16701
KEGG pathway clr03070
Class: Environmental Information Processing > Membrane transport
